One subsystem of KBase model GCF_000021285.1, a genome-scale metabolic model of Thermosipho africanus TCF52B: 5 reactions and 1 gene.
The model file names no subsystems; reactions are grouped by the subsystem or pathway that their identifiers have in BiGG, VMH, KEGG or MetaCyc, so a group may be only a fragment of its pathway.

- H2O + Indole-3-acetamide -> NH3 + Indoleacetate in the cytosol. Indole-3-acetamide amidohydrolase (EC 3.5.1.4), encoded by THA_RS06720. KEGG R03096.
- Formate + H+ + L-Kynurenine -> H2O + N-Formylkynurenine in the cytosol. N-Formyl-L-kynurenine amidohydrolase (EC 3.5.1.9), no gene assigned. KEGG R01959.
- N-Formylkynurenine -> O2 + L-Tryptophan in the cytosol. L-tryptophan:oxygen 2,3-oxidoreductase (decyclizing) (EC 1.13.11.11, 1.13.11.52), no gene assigned. KEGG R00678.
- H2O + Quinolinate -> 2-Amino-3-carboxymuconate semialdehyde in the cytosol. rxn02989, no gene assigned. KEGG R04293.
- H+ + 2-Amino-3-carboxymuconate semialdehyde -> O2 + 3-Hydroxyanthranilate in the cytosol. 3-Hydroxyanthranilate:oxygen 3,4-oxidoreductase (decyclizing) (EC 1.13.11.6), no gene assigned. KEGG R02665.

Subsystem: Tryptophan metabolism